LF82 (PaulineGHG/aucomana): tetradecanoate biosynthesis (mitochondria)
Organism: an organism or community that the file does not name
12 reactions and 3 genes.

- an acetoacetyl-[acp] + NADPH + H+ -> a (3R)-3-hydroxybutanoyl-[acp] + NADP+ in the cytosol. acetoacetyl-[acyl-carrier protein] reductase, encoded by (LF82_320) or (LF82_0608).
- a (3R)-3-hydroxybutanoyl-[acp] -> H2O + a (2E)-but-2-enoyl-[acp] in the cytosol. (3R)-3-hydroxybutanoyl-[acyl-carrier-protein] hydratase, encoded by LF82_0604.
- a 3-oxohexanoyl-[acp] + NADPH + H+ -> a (3R)-3-hydroxyhexanoyl-[acp] + NADP+ in the cytosol. 3-hydroxyhexanoyl-[acyl-carrier protein] reductase, encoded by (LF82_320) or (LF82_0608).
- a (3R)-3-hydroxyhexanoyl-[acp] -> a (2E)-hex-2-enoyl-[acp] + H2O in the cytosol. (3R)-3-Hydroxybutanoyl-[acyl-carrier-protein] hydro-lyase, encoded by LF82_0604.
- a 3-oxooctanoyl-[acp] + H+ + NADPH -> a (3R)-3-hydroxyoctanoyl-[acp] + NADP+ in the cytosol. 3-oxo-octanoyl-[acyl-carrier protein] reductase, encoded by (LF82_320) or (LF82_0608).
- a (3R)-3-hydroxyoctanoyl-[acp] -> a (2E)-oct-2-enoyl-[acp] + H2O in the cytosol. (3R)-3-hydroxyoctanoyl-[acyl-carrier protein] hydro-lyase (oct-2-enoyl-[acyl-carrier protein]-forming), encoded by LF82_0604.
- a 3-oxodecanoyl-[acp] + NADPH + H+ -> a (3R)-3-hydroxydecanoyl-[acp] + NADP+ in the cytosol. 3-oxo-decanoyl-[acyl-carrier protein] reductase, encoded by (LF82_320) or (LF82_0608).
- a (3R)-3-hydroxydecanoyl-[acp] -> a (2E)-dec-2-enoyl-[acp] + H2O in the cytosol. (3R)-3-hydroxydecanoyl-[acyl-carrier protein] hydro-lyase, encoded by LF82_0604.
- H+ + a 3-oxododecanoyl-[acp] + NADPH -> a (3R)-3-hydroxydodecanoyl-[acp] + NADP+ in the cytosol. 3-oxo-dodecanoyl-[acyl-carrier protein] reductase, encoded by (LF82_320) or (LF82_0608).
- a (3R)-3-hydroxydodecanoyl-[acp] -> a (2E)-dodec-2-enoyl-[acp] + H2O in the cytosol. (3R)-3-Hydroxybutanoyl-[acyl-carrier-protein] hydro-lyase, encoded by LF82_0604.
- a 3-oxotetradecanoyl-[acp] + NADPH + H+ -> a (3R)-3-hydroxytetradecanoyl-[acp] + NADP+ in the cytosol. 3-oxo-meristoyl-[acyl-carrier protein] reductase, encoded by (LF82_320) or (LF82_0608).
- a (3R)-3-hydroxytetradecanoyl-[acp] -> a (2E)-tetradec-2-enoyl-[acp] + H2O in the cytosol. (3R)-3-Hydroxypalmitoyl-[acyl-carrier-protein] hydro-lyase, encoded by LF82_0604.

Genes: LF82_0604, LF82_320, LF82_0608